Starch and sucrose metabolism in Escherichia coli DEC6A
Subsystem of AGORA2 Escherichia coli DEC6A, a genome-scale metabolic model of Escherichia coli DEC6A, version 2.01. It holds 24 reactions and 27 genes.

- cellobiose + Water => 2 D-glucose in the cytosol. 1,4-beta-D-Glucan glucohydrolase (EC 3.2.1.21), encoded by WP_000871482.1. MetaNetX MNXR6106.
- Water + alpha-Methyl-D-glucoside <=> D-glucose + methanol in the cytosol. beta-glucosidase (methyl-alpha-D-glucoside) (EC 3.2.1.21), encoded by WP_000871482.1. MetaNetX MNXR94312.
- Water + beta-Methylglucoside <=> D-glucose + methanol in the cytosol. beta-glucosidase (EC 3.2.1.21), encoded by WP_000871482.1. MetaNetX MNXR94313.
- Maltose + hydrogenphosphate <=> beta D-Glucose 1-phosphate + D-glucose in the cytosol. Maltose phosphorylase (EC 2.4.1.8), encoded by ECDEC6A_RS17425 and ECDEC6A_RS17425. MetaNetX MNXR93724.
- hydrogenphosphate + Trehalose <=> beta D-Glucose 1-phosphate + D-glucose in the cytosol. alpha,alpha-Trehalose:orthophosphate beta-D-glucosyltransferase (EC 2.4.1.64), encoded by ECDEC6A_RS17425 and ECDEC6A_RS17425. MetaNetX MNXR93767.
- 2 Sucrose <=> 1F-beta-D-Fructosylsucrose + D-glucose in the cytosol. Sucrose:sucrose 1F-beta-D-fructosyltransferase, encoded by WP_001307697.1 or ECDEC6A_RS19540.
- ATP + cellobiose => 6-Phospho-beta-D-glucosyl-(1,4)-D-glucose + ADP + proton in the cytosol. beta-glucoside kinase, cellobiose kinase, encoded by ECDEC6A_RS18485 or WP_001116592.1. MetaNetX MNXR26477.
- ADP alpha-D-glucoside(2-) => ADP + Glycogen + proton in the cytosol. glycogen synthase (ADPGlc) (EC 2.4.1.21), encoded by ECDEC6A_RS06335. MetaNetX MNXR80378.
- Glycogen + hydrogenphosphate => D-Glucose 1-phosphate in the cytosol. glycogen phosphorylase, encoded by (WP_000081897.1 or ECDEC6A_RS06390) or (WP_000993449.1 or ECDEC6A_RS06340). MetaNetX MNXR93939.
- 3-Phospho-D-glyceroyl phosphate + D-Glucose 1-phosphate => 3-Phospho-D-glycerate + Alpha-D-Glucose 1,6-bisphosphate in the cytosol. 3 phospho D glyceroyl phosphate alpha D glucose 1 phosphate 6 phosphotransferase, encoded by ECDEC6A_RS03985.
- 2 D-Glucose 1-phosphate + proton => Alpha-D-Glucose 1,6-bisphosphate + D-glucose in the cytosol. D Glucose 1 phosphate D glucose 1 phosphate 6 phosphotransferase irreversible, encoded by WP_000037562.1.
- maltopentaose + hydrogenphosphate <=> D-Glucose 1-phosphate + Maltotetraose in the cytosol. Maltodextrin phosphorylase (maltopentaose) (EC 2.4.1.1), encoded by WP_000081897.1 or ECDEC6A_RS06390. MetaNetX MNXR83380.
- Maltohexaose + hydrogenphosphate <=> D-Glucose 1-phosphate + maltopentaose in the cytosol. Maltodextrin phosphorylase (maltohexaose) (EC 2.4.1.1), encoded by ECDEC6A_RS06390 or WP_000081897.1. MetaNetX MNXR39735.
- maltoheptaose + hydrogenphosphate <=> D-Glucose 1-phosphate + Maltohexaose in the cytosol. Maltodextrin phosphorylase (maltoheptaose) (EC 2.4.1.1), encoded by ECDEC6A_RS06390 or WP_000081897.1. MetaNetX MNXR39736.
- Maltose + Maltohexaose => D-glucose + maltoheptaose in the cytosol. Amylomaltase (maltohexaose) (EC 2.4.1.25), encoded by ECDEC6A_RS06395. MetaNetX MNXR94166.
- Maltose + maltopentaose => D-glucose + Maltohexaose in the cytosol. Amylomaltase (maltopentaose) (EC 2.4.1.25), encoded by ECDEC6A_RS06395. MetaNetX MNXR94165.
- Maltose + Maltotetraose => D-glucose + maltopentaose in the cytosol. Amylomaltase (maltotetraose) (EC 2.4.1.25), encoded by ECDEC6A_RS06395. MetaNetX MNXR94164.
- Water + Maltose 6-phosphate => D-Glucose 6-phosphate + D-glucose in the cytosol. maltose-6-phosphate hydrolase (EC 3.2.1.122), no gene assigned. MetaNetX MNXR93691.
- Trehalose <=> Maltose in the cytosol. maltose trehalose isomerase (EC 5.4.99.16), encoded by ECDEC6A_RS09280 or WP_000073223.1. MetaNetX MNXR3648.
- Maltose + maltotriose => D-glucose + Maltotetraose in the cytosol. Amylomaltase (maltotriose) (EC 2.4.1.25), encoded by ECDEC6A_RS06395. MetaNetX MNXR94163.
- Water + Maltose => 2 D-glucose in the cytosol. Alpha-Glucosidase (EC 3.2.1.20), encoded by (WP_000380843.1 or WP_000695448.1) or ECDEC6A_RS21930 or ECDEC6A_RS20525. KEGG R00028; MetaNetX MNXR101350.
- Acetyl-CoA + Maltose <=> Acetyl-maltose + Coenzyme A in the cytosol. maltose O-acetyltransferase (EC 2.3.1.79), encoded by WP_000102564.1 or ECDEC6A_RS21660. MetaNetX MNXR3392.
- Water + alpha,alpha-Trehalose 6-phosphate => D-Glucose 6-phosphate + D-glucose in the cytosol. trehalose-6-phosphate hydrolase (EC 3.2.1.93), encoded by ECDEC6A_RS02340. MetaNetX MNXR93690.
- Water + Trehalose => 2 D-glucose in the cytosol. Alpha, Alpha-Trehalase (EC 3.2.1.28), encoded by WP_000934216.1 or ECDEC6A_RS05925 or (ECDEC6A_RS16275 or WP_000945878.1). KEGG R06103; MetaNetX MNXR95163.

Genes: ECDEC6A_RS06395, WP_000871482.1, ECDEC6A_RS18485, WP_001116592.1, ECDEC6A_RS03985, WP_000037562.1, WP_000081897.1, ECDEC6A_RS06390, WP_000993449.1, ECDEC6A_RS06340, ECDEC6A_RS06335, WP_000380843.1, WP_000695448.1, ECDEC6A_RS21930, ECDEC6A_RS20525, WP_000102564.1, ECDEC6A_RS21660, ECDEC6A_RS17425, ECDEC6A_RS09280, WP_000073223.1, WP_001307697.1, ECDEC6A_RS19540, ECDEC6A_RS02340, WP_000934216.1, ECDEC6A_RS05925, ECDEC6A_RS16275, WP_000945878.1